Chemical_SBO_model_complete_after_complete_adding_reactions (manuelgloeckler/ncmw): Methylglyoxal Metabolism
Organism: an organism or community that the file does not name
3 reactions and 4 genes.
The model file names no subsystems; reactions are grouped by the subsystem or pathway that their identifiers have in BiGG, VMH, KEGG or MetaCyc, so a group may be only a fragment of its pathway.

- Dihydroxyacetone phosphate => Methylglyoxal + Phosphate in the cytosol. Methylglyoxal synthase (EC 4.2.3.3), encoded by G_NP_439390_1 (can also be spontaneous).
- Reduced glutathione + Methylglyoxal => (R)-S-Lactoylglutathione in the cytosol. Lactoylglutathione lyase (EC 4.4.1.5), encoded by NP_438488.1.
- H2O + (R)-S-Lactoylglutathione => Reduced glutathione + H+ + D-Lactate in the cytosol. Hydroxyacylglutathione hydrolase (EC 3.1.2.6), encoded by G_NP_439427_1 or NP_439805.1.

Genes: G_NP_439427_1, NP_439805.1, NP_438488.1, G_NP_439390_1